Path2Models BMID000000140702: Reactions with no subsystem (part 3 of 3)
Organism: Lactobacillus crispatus (strain ST1)
448 reactions and 331 genes.

305. MNXR62269_i, EC 2.7.8.-
   UDP-N-acetylmuramoyl-L-alanyl-D-glutamyl-6-carboxy-L-lysyl-D-alanyl-D-alanine + trans,octacis-decaprenyl phosphate <=> N-acetylmuramoyl-pentapeptide-diphospho-decaprenol + UMP(2-)  (intracellular)
   Genes: MetaCyc_GIX1_888_MONOMER

306. MNXR36198_i, EC 2.7.8.13
   UDP-N-acetylmuramoyl-L-alanyl-gamma-D-glutamyl-L-lysyl-D-alanyl-D-alanine(3-) + ditrans,octacis-undecaprenyl phosphate <=> undecaprenyldiphosphonato-N-acetylmuramoyl-L-alanyl-D-gamma-glutamyl-L-lysyl-D-alanyl-D-alanine + UMP(2-)  (intracellular)
   Genes: MetaCyc_GIX1_888_MONOMER

307. RXN-14025
   UMP(2-) + H2O <=> uridine + phosphate  (intracellular)
   Genes: MetaCyc_GIX1_160_MONOMER or MetaCyc_GIX1_299_MONOMER or MetaCyc_GIX1_447_MONOMER or MetaCyc_GIX1_1794_MONOMER

308. MNXR6175_i, EC 3.2.2.3
   H2O + uridine <=> uracil + aldehydo-D-ribose  (intracellular)

309. MNXR24172_i, EC 3.2.2.1
   H2O + guanosine <=> aldehydo-D-ribose + guanine  (intracellular)

310. MNXR20082_i, EC 3.2.2.7
   H2O + adenosine <=> adenine + aldehydo-D-ribose  (intracellular)
   Genes: MetaCyc_GIX1_657_MONOMER

311. MNXR62118_i, EC 2.7.1.15
   H(+) + ADP + D-ribose 5-phosphate <=> aldehydo-D-ribose + ATP  (intracellular)
   Genes: MetaCyc_GIX1_654_MONOMER

312. MNXR24255_i
   beta-D-ribose <=> aldehydo-D-ribose  (intracellular)

313. MNXR22786_i
   H(+) + ribose-1-arsenate + dihydrolipoate <=> lipoate + aldehydo-D-ribose + arsenite(1-)  (intracellular)
   Genes: MetaCyc_GIX1_1421_MONOMER

314. MNXR5507_i, EC 3.2.2.-
   H2O + cytidine <=> aldehydo-D-ribose + cytosine  (intracellular)

315. MNXR24028_i, EC 1.20.4.1
   H2O + arsenite(1-) + an oxidized glutaredoxin <=> a reduced glutaredoxin + arsenate(2-)  (intracellular)
   Genes: MetaCyc_GIX1_1421_MONOMER

316. MNXR24137_i, EC 3.2.2.27
   uracil + an AP(apurinic or apyrimidinic) site created by glycosylic bond cleavage <=> a DNA with uracil  (intracellular)
   Genes: MetaCyc_GIX1_773_MONOMER or MetaCyc_GIX1_1360_MONOMER

317. UDP-N-acetyl-D-mannosamine:N-acetyl-beta-D-glucosaminyldiphosphoundecaprenol beta-1,4-N-acetylmannosaminyltransferase (MNXR56891_i), EC 2.4.1.187
   H(+) + UDP + N-acetyl-beta-D-mannosaminyl-(1->4)-N-acetyl-D-glucosaminyl undecaprenyl diphosphate <=> N-acetyl-D-glucosaminyldiphospho-ditrans,octacis-undecaprenol + UDP-N-acetyl-alpha-D-mannosamine  (intracellular)
   Genes: MetaCyc_GIX1_571_MONOMER

318. MNXR62278_i, EC 3.4.16.4
   H(+) + a peptidoglycan with D,D cross-link (S. aureus) + 4 D-alanine zwitterion + Undecaprenyl diphosphate <=> 2 a peptidoglycan dimer (S. aureus) + 3 H2O  (intracellular)
   Genes: MetaCyc_GIX1_1691_MONOMER

319. MNXR62348_i, EC 3.4.16.4
   a peptidoglycan dimer (meso-diaminopimelate containing) + 2 H2O <=> a peptidoglycan with D,D cross-links (meso-diaminopimelate containing) + 2 D-alanine zwitterion + Undecaprenyl diphosphate  (intracellular)
   Genes: MetaCyc_GIX1_1691_MONOMER

320. UDP-N-acetylmuramoyl-L-alanyl-D-glutamyl-6-carboxy-L-lysyl-D-alanyl-D-alanine carboxypeptidase (MNXR60968_i), EC 3.4.17.8
   D-alanine zwitterion + UDP-N-acetylmuramoyl-L-alanyl-D-glutamyl-meso-2,6-diaminoheptanedioate-D-alanine(4-) <=> UDP-N-acetylmuramoyl-L-alanyl-D-glutamyl-6-carboxy-L-lysyl-D-alanyl-D-alanine + H2O  (intracellular)
   Genes: MetaCyc_GIX1_1691_MONOMER

321. MNXR62358_i, EC 3.4.16.4
   H(+) + a peptidoglycan with D,D cross-link (E. faecium) + 4 D-alanine zwitterion + Undecaprenyl diphosphate <=> 2 a peptidoglycan dimer (E. faeciums) + 3 H2O  (intracellular)
   Genes: MetaCyc_GIX1_1691_MONOMER

322. MNXR62357_i, EC 2.4.1.129
   H(+) + a peptidoglycan dimer (E. faeciums) + Undecaprenyl diphosphate <=> 2 N-acetylmuramoyl-L-alanyl-D-isoglutaminyl-N-(β-D-asparaginyl)-L-lysyl-D-alanyl-D-alanine-diphosphoundecaprenyl-N-acetylglucosamine  (intracellular)

323. MNXR19851_i, EC 3.4.16.4
   D-alanine zwitterion + a N-acetylglucosamine--N-acetylmuramyl-(tetrapeptide) pyrophosphoryl-undecaprenol <=> a lipid II + H2O  (intracellular)
   Genes: MetaCyc_GIX1_1691_MONOMER

324. MNXR35070_i, EC 3.4.17.14
   D-alanine zwitterion + UDP-N-acetylmuramoyl-L-alanyl-γ-D-glutamyl-L-lysyl-D-alanine <=> UDP-N-acetylmuramoyl-L-alanyl-gamma-D-glutamyl-L-lysyl-D-alanyl-D-alanine(3-) + H2O  (intracellular)
   Genes: MetaCyc_GIX1_1691_MONOMER

325. MNXR26369_i, EC 6.3.2.10
   H(+) + UDP-N-acetylmuramoyl-L-alanyl-gamma-D-glutamyl-L-lysyl-D-alanyl-D-alanine(3-) + ADP + phosphate <=> ATP + D-alanyl-D-alanine + UDP-N-acetylmuramoyl-L-alanyl-D-gamma-glutamyl-L-lysine(3-)  (intracellular)
   Genes: MetaCyc_GIX1_279_MONOMER

326. MNXR21182_i
   4 H2O + 2 a peptidoglycan dimer (mycobacteria) <=> H(+) + a peptidoglycan with D,D cross-links (mycobacteria) + 4 D-alanine zwitterion + ω, mono-trans,octa-cis-decaprenyl diphosphate  (intracellular)

327. MNXR21372_i, EC 2.4.1.-
   H(+) + ω, mono-trans,octa-cis-decaprenyl diphosphate + a peptidoglycan dimer (mycobacteria) <=> 2 N-acetylglucosamine--N-acetylmuramyl-(pentapeptide) pyrophosphoryl-decaprenol  (intracellular)

328. MNXR21181_i
   4 H2O + 2 a peptidoglycan dimer (mycobacteria) <=> H(+) + a peptidoglycan with L,D cross-links (mycobacteria) + 4 D-alanine zwitterion + ω, mono-trans,octa-cis-decaprenyl diphosphate  (intracellular)

329. MNXR62356_i, EC 3.4.16.-
   H(+) + a peptidoglycan tetramer with L,D cross-links (L-lys-D-Asn-L-Lys) + 4 D-alanine zwitterion + Undecaprenyl diphosphate <=> 2 a peptidoglycan dimer (tetrapeptide) + 3 H2O  (intracellular)

330. MNXR63920_i, EC 2.4.1.129
   H(+) + a peptidoglycan dimer (meso-diaminopimelate containing) + Undecaprenyl diphosphate <=> 2 N-acetylmuramoyl-L-alanyl-D-glutamyl-meso-2,6-diaminopimelyl-D-alanyl-D-alanine-diphosphoundecaprenyl-N-acetylglucosamine  (intracellular)
   Genes: MetaCyc_GIX1_1623_MONOMER

331. MNXR22800_i
   2 a biotinylated [BCCP monomer] <=> a biotinylated [BCCP dimer]  (intracellular)

332. MNXR49244_i, EC 1.1.5.-
   pyruvate + an electron-transfer-related quinol <=> an electron-transfer-related quinone + (R)-lactate  (intracellular)
   Genes: MetaCyc_GIX1_52_MONOMER

333. MNXR61446_i, EC 1.1.2.5
   2 H(+) + 2 a reduced cytochrome c-553 + pyruvate <=> 2 an oxidized cytochrome c-553 + (R)-lactate  (intracellular)
   Genes: MetaCyc_GIX1_52_MONOMER

334. MNXR52112_i, EC 1.3.5.4
   succinate(2-) + a menaquinone <=> a menaquinol + fumarate(2-)  (intracellular)
   Genes: MetaCyc_GIX1_673_MONOMER or MetaCyc_GIX1_677_MONOMER or MetaCyc_GIX1_974_MONOMER or MetaCyc_GIX1_1026_MONOMER or MetaCyc_GIX1_1912_MONOMER

335. MNXR22261_i, EC 1.4.3.19
   H(+) + 2-iminoacetate + hydrogen peroxide <=> glycine + dioxygen  (intracellular)

336. MNXR36124_i, EC 3.4.11.2
   S-alkyl-L-cysteine + glycine <=> a [Cys-Gly]-S-conjugate + H2O  (intracellular)
   Genes: MetaCyc_GIX1_1954_MONOMER

337. MNXR63160_i, EC 3.4.11.2
   H2O + 4-hydroxy-2-nonenal-[Cys-Gly] conjugate <=> glycine + 4-hydroxy-2-nonenal-[L-Cys] conjugate  (intracellular)

338. MNXR63891_i, EC 4.1.2.5
   2-amino-3-hydroxybutanoic acid <=> glycine + acetaldehyde  (intracellular)
   Genes: MetaCyc_GIX1_274_MONOMER

339. MNXR22215_i
   2 Fe(2+) + 2 dioxygen <=> 2 Fe(3+) + 2 superoxide  (intracellular)

340. MNXR62621_i
   H(+) + Fe(2+) + hydrogen peroxide <=> Fe(3+) + H2O + hydroxyl  (intracellular)

341. MNXR62372_i
   H(+) + 8-oxo-dGTP <=> dGTP(3-) + hydroxyl  (intracellular)

342. MNXR62371_i
   H(+) + 8-oxo-GTP <=> GTP + hydroxyl  (intracellular)

343. (S)-2-Hydroxy-acid:oxygen 2-oxidoreductase (MNXR14788_i), EC 1.1.3.15
   hydrogen peroxide + a 2-oxocarboxylate <=> a (2S)-2-hydroxycarboxylate + dioxygen  (intracellular)
   Genes: MetaCyc_GIX1_271_MONOMER or MetaCyc_GIX1_1903_MONOMER

344. MNXR23556_i, EC 2.1.3.-
   carbamoyl phosphate(2-) + L-canaline <=> O-ureidohomoserine + phosphate  (intracellular)
   Genes: MetaCyc_GIX1_1311_MONOMER or MetaCyc_GIX1_1312_MONOMER or MetaCyc_GIX1_1313_MONOMER

345. MNXR22265_i
   AMP + an L-cysteine desulfurase + a thiocarboxy-adenylated-[ThiS-Protein] <=> an [L-cysteine desulfurase]-S-sulfanyl-L-cysteine + a carboxy-adenylated-[ThiS sulfur-carrier protein]  (intracellular)

346. MNXR49618_i
   an L-cysteine desulfurase + S-sulfanyl-[acceptor] <=> an [L-cysteine desulfurase]-S-sulfanyl-L-cysteine + a sulfur acceptor  (intracellular)
   Genes: MetaCyc_GIX1_903_MONOMER

347. MNXR24160_i, EC 2.8.1.7
   L-cysteine zwitterion + an L-cysteine desulfurase <=> L-alanine zwitterion + an [L-cysteine desulfurase]-S-sulfanyl-L-cysteine  (intracellular)
   Genes: MetaCyc_GIX1_903_MONOMER

348. MNXR49832_i, EC 2.8.1.7
   L-cysteine zwitterion + a [ThiI sulfur-carrier protein]-L-cysteine <=> a [ThiI sulfur-carrier protein]-S-sulfanylcysteine + L-alanine zwitterion  (intracellular)
   Genes: MetaCyc_GIX1_903_MONOMER

349. MNXR24016_i
   a ThiI sulfur-carrier protein + AMP + a thiocarboxy-adenylated-[ThiS-Protein] <=> a [ThiI sulfur-carrier protein]-S-sulfanylcysteine + a carboxy-adenylated-[ThiS sulfur-carrier protein]  (intracellular)

350. MNXR62633_i, EC 2.8.1.7
   H(+) + L-cysteine zwitterion + a sulfur acceptor <=> L-alanine zwitterion + S-sulfanyl-[acceptor]  (intracellular)
   Genes: MetaCyc_GIX1_903_MONOMER

351. MNXR63919_i
   3-trans,5-cis-tetradecadienoyl-CoA <=> 2-trans,5-cis-tetradecadienoyl-CoA  (intracellular)

352. MNXR24269_i
   H2O + 2-trans,5-cis-tetradecadienoyl-CoA <=> 3-hydroxy-5-cis-tetradecenoyl-CoA  (intracellular)

353. MNXR63873_i, EC 2.7.7.-
   single-stranded DNA <=> a short RNA Segment  (intracellular)
   Genes: MetaCyc_GIX1_1261_MONOMER

354. MNXR24216_i, EC 3.2.2.20
   3-methyladenine + a DNA containing a purinic site <=> a DNA with alkylated adenine + H2O  (intracellular)
   Genes: MetaCyc_GIX1_158_MONOMER

355. MNXR20028_i, EC 4.2.99.18
   a 3'-terminal unsaturated sugar + a 5'-phosphopolynucleotide <=> a DNA containing abasic site  (intracellular)
   Genes: MetaCyc_GIX1_1231_MONOMER

356. MNXR19655_i, EC 3.1.22.4
   DNA combined with exogenous DNA to form a recombinational junction <=> resolution of recombinational junction formation of two intact strands  (intracellular)
   Genes: MetaCyc_GIX1_430_MONOMER or MetaCyc_GIX1_1229_MONOMER

357. MNXR49336_i, EC 5.2.1.8
   peptidylproline (ω = 180) <=> peptidylproline (ω = 0)  (intracellular)
   Genes: MetaCyc_GIX1_1208_MONOMER

358. MNXR61924_i, EC 5.3.1.3
   D-lyxose <=> D-ribulose  (intracellular)
   Genes: MetaCyc_GIX1_1657_MONOMER

359. MNXR61487_i, EC 2.1.1.63
   a DNA containing 6-O-methylguanine + peptidyl-cysteine <=> DNA (without 6-O-methylguanine) + a protein-S-methyl-L-cysteine  (intracellular)
   Genes: MetaCyc_GIX1_110_MONOMER

360. MNXR63102_i, EC 3.2.1.21
   H2O + (R)-4-hydroxymandelonitrile beta-D-glucoside <=> beta-D-glucose + hydrogen cyanide + 4-hydroxybenzaldehyde  (intracellular)
   Genes: MetaCyc_GIX1_1656_MONOMER

361. MNXR19791_i, EC 3.2.1.74
   beta-D-glucose + a 1,4-β-D-glucan <=> a 1,4-β-D-glucan  (intracellular)
   Genes: MetaCyc_GIX1_1656_MONOMER

362. MNXR63188_i, EC 2.4.1.99
   beta-D-glucose + 1(F)-beta-D-fructosylsucrose <=> sucrose  (intracellular)

363. MNXR63190_i, EC 2.4.1.-
   sucrose + 1(F)-beta-D-fructosylsucrose <=> sucrose + 6G-kestotriose  (intracellular)

364. MNXR63189_i, EC 2.4.1.100
   2 1(F)-beta-D-fructosylsucrose <=> sucrose + 1,1-kestotetraose  (intracellular)

365. MNXR6513_i, EC 3.2.1.-, 3.2.1.22
   H2O + raffinose <=> sucrose + alpha-D-galactose  (intracellular)
   Genes: MetaCyc_GIX1_1468_MONOMER or MetaCyc_GIX1_1574_MONOMER

366. MNXR21524_i, EC 3.2.1.22
   stachyose + H2O <=> alpha-D-galactose + raffinose  (intracellular)
   Genes: MetaCyc_GIX1_1468_MONOMER or MetaCyc_GIX1_1574_MONOMER

367. MNXR62547_i, EC 3.2.1.22
   A + alpha-D-galactose <=> H2O + alpha-D-galactoside  (intracellular)
   Genes: MetaCyc_GIX1_1468_MONOMER or MetaCyc_GIX1_1574_MONOMER

368. MNXR20123_i, EC 3.2.1.22
   H2O + beta-melibiose <=> beta-D-glucose + alpha-D-galactose  (intracellular)
   Genes: MetaCyc_GIX1_1468_MONOMER or MetaCyc_GIX1_1574_MONOMER

369. MNXR23025_i, EC 3.2.1.21
   H2O + cis-beta-D-glucosyl-2-hydroxycinnamate <=> beta-D-glucose + cis-2-coumarate  (intracellular)
   Genes: MetaCyc_GIX1_1656_MONOMER

370. MNXR63103_i, EC 3.2.1.21
   H2O + linustatin <=> beta-D-glucose + linamarin  (intracellular)
   Genes: MetaCyc_GIX1_1656_MONOMER

371. cellobiose glucohydrolase (MNXR10073_i), EC 3.2.1.108, 3.2.1.21, 3.2.1.74
   2 beta-D-glucose <=> beta-cellobiose + H2O  (intracellular)
   Genes: MetaCyc_GIX1_1656_MONOMER

372. MNXR63104_i, EC 3.2.1.21
   H2O + neolinustatin <=> beta-D-glucose + lotaustralin  (intracellular)
   Genes: MetaCyc_GIX1_1656_MONOMER

373. MNXR49061_i, EC 3.2.1.21
   beta-D-glucose + a non glucosylated glucose acceptor <=> beta-D-glucoside + H2O  (intracellular)
   Genes: MetaCyc_GIX1_1656_MONOMER

374. MNXR24841_i, EC 3.2.1.93
   H2O + alpha,alpha-trehalose 6-phosphate(2-) <=> beta-D-glucose + beta-D-glucose 6-phosphate(2-)  (intracellular)
   Genes: MetaCyc_GIX1_277_MONOMER or MetaCyc_GIX1_1161_MONOMER or MetaCyc_GIX1_1969_MONOMER

375. MNXR61839_i, EC 3.2.1.86
   H2O + 6-phosphonato-beta-D-glucosyl-(1->4)-D-glucose(2-) <=> beta-D-glucose + beta-D-glucose 6-phosphate(2-)  (intracellular)
   Genes: MetaCyc_GIX1_792_MONOMER or MetaCyc_GIX1_951_MONOMER or MetaCyc_GIX1_958_MONOMER or MetaCyc_GIX1_962_MONOMER or MetaCyc_GIX1_1629_MONOMER or MetaCyc_GIX1_1752_MONOMER or MetaCyc_GIX1_1914_MONOMER

376. MNXR61892_i, EC 3.2.1.108, 3.2.1.23
   H2O + alpha-lactose <=> beta-D-glucose + beta-D-galactose  (intracellular)
   Genes: MetaCyc_GIX1_1478_MONOMER or MetaCyc_GIX1_1481_MONOMER or MetaCyc_GIX1_1482_MONOMER

377. 3-Ketolactose galactohydrolase (MNXR59713_i), EC 3.2.1.23
   H2O + 3'-ketolactose <=> beta-D-glucose + 3-keto-beta-D-galactose  (intracellular)
   Genes: MetaCyc_GIX1_1478_MONOMER or MetaCyc_GIX1_1481_MONOMER or MetaCyc_GIX1_1482_MONOMER

378. MNXR63191_i, EC 2.4.1.10
   beta-D-glucose + 6-kestotriose <=> 2 sucrose  (intracellular)
   Genes: MetaCyc_GIX1_1813_MONOMER

379. MNXR63192_i, EC 2.4.1.10
   beta-D-glucose + 1,6-kestotetraose <=> sucrose + 1(F)-beta-D-fructosylsucrose  (intracellular)
   Genes: MetaCyc_GIX1_1813_MONOMER

380. MNXR63685_i, EC 2.4.1.10
   sucrose + 6-kestotriose <=> 6,6-kestotetraose + beta-D-glucose  (intracellular)
   Genes: MetaCyc_GIX1_1813_MONOMER

381. MNXR37171_i, EC 2.4.1.10
   beta-D-glucose + fructan <=> fructan + sucrose  (intracellular)
   Genes: MetaCyc_GIX1_1813_MONOMER

382. MNXR20531_i, EC 3.2.1.122
   H2O + maltose 6'-phosphate(2-) <=> beta-D-glucose + beta-D-glucose 6-phosphate(2-)  (intracellular)
   Genes: MetaCyc_GIX1_1785_MONOMER

383. MNXR63976_i, EC 3.2.1.86
   H2O + methyl β-D-glucoside 6-phosphate <=> methanol + beta-D-glucose 6-phosphate(2-)  (intracellular)
   Genes: MetaCyc_GIX1_792_MONOMER or MetaCyc_GIX1_951_MONOMER or MetaCyc_GIX1_958_MONOMER or MetaCyc_GIX1_962_MONOMER or MetaCyc_GIX1_1629_MONOMER or MetaCyc_GIX1_1752_MONOMER or MetaCyc_GIX1_1914_MONOMER

384. MNXR19759_i, EC 3.2.1.26
   beta-D-fructofuranose + beta-D-glucose 6-phosphate(2-) <=> sucrose 6(F)-phosphate(2-) + H2O  (intracellular)
   Genes: MetaCyc_GIX1_413_MONOMER or MetaCyc_GIX1_552_MONOMER or MetaCyc_GIX1_1577_MONOMER

385. MNXR22116_i, EC 3.2.1.23
   H2O + XXLG xyloglucan oligosaccharide <=> beta-D-galactose + XXXG xyloglucan oligosaccharide  (intracellular)
   Genes: MetaCyc_GIX1_1478_MONOMER or MetaCyc_GIX1_1481_MONOMER or MetaCyc_GIX1_1482_MONOMER

386. MNXR22117_i, EC 3.2.1.23
   H2O + XLXG xyloglucan oligosaccharide <=> beta-D-galactose + XXXG xyloglucan oligosaccharide  (intracellular)
   Genes: MetaCyc_GIX1_1478_MONOMER or MetaCyc_GIX1_1481_MONOMER or MetaCyc_GIX1_1482_MONOMER

387. MNXR22118_i, EC 3.2.1.23
   2 H2O + XLLG xyloglucan oligosaccharide <=> 2 beta-D-galactose + XXXG xyloglucan oligosaccharide  (intracellular)
   Genes: MetaCyc_GIX1_1478_MONOMER or MetaCyc_GIX1_1481_MONOMER or MetaCyc_GIX1_1482_MONOMER

388. MNXR61701_i, EC 3.2.1.23
   H2O + a beta-D-galactoside <=> beta-D-galactose + a non galactosylated galactose acceptor  (intracellular)
   Genes: MetaCyc_GIX1_1478_MONOMER or MetaCyc_GIX1_1481_MONOMER or MetaCyc_GIX1_1482_MONOMER

389. MNXR8754_i, EC 5.1.3.3, 5.1.3.-
   beta-D-galactose <=> alpha-D-galactose  (intracellular)
   Genes: MetaCyc_GIX1_199_MONOMER or MetaCyc_GIX1_1475_MONOMER

390. MNXR20373_i, EC 2.7.1.6
   H(+) + alpha-D-galactose 1-phosphate(2-) + ADP <=> ATP + alpha-D-galactose  (intracellular)
   Genes: MetaCyc_GIX1_1477_MONOMER

391. MNXR64194_i, EC 2.4.1.52
   a prenyl-P-P-GlcNAc-ManNAc-P-Gro-(P-Gro)m-(Glc)n + UDP <=> a prenyl-P-P-GlcNAc-ManNAc-P-Gro-(P-Gro)n + UDP-D-glucose(2-)  (intracellular)

392. MNXR24798_i, EC 2.7.8.12
   a prenyl-P-P-GlcNAc-ManNAc-P-Gro-(P-Gro)n + CDP-glycerol(2-) <=> a prenyl-P-P-GlcNAc-ManNAc-P-Gro-(P-Gro)n + CMP  (intracellular)

393. MNXR64193_i, EC 2.7.8.-
   H(+) + 6-O-(1-glycerylphosphonato)-N-acetyl-beta-D-mannosaminyl-(1->4)-N-acetyl-beta-D-glucosaminyl undecaprenyl diphosphate + CMP <=> N-acetyl-beta-D-mannosaminyl-(1->4)-N-acetyl-D-glucosaminyl undecaprenyl diphosphate + CDP-glycerol(2-)  (intracellular)

394. MNXR24206_i, EC 2.7.7.-
   an insertion sequence element IS30 <=> an insertion sequence IS30 with integrated transposon  (intracellular)
   Genes: MetaCyc_GIX1_32_MONOMER or MetaCyc_GIX1_126_MONOMER or MetaCyc_GIX1_129_MONOMER or MetaCyc_GIX1_144_MONOMER or MetaCyc_GIX1_153_MONOMER or MetaCyc_GIX1_230_MONOMER or MetaCyc_GIX1_253_MONOMER or MetaCyc_GIX1_260_MONOMER or MetaCyc_GIX1_261_MONOMER or MetaCyc_GIX1_268_MONOMER or MetaCyc_GIX1_288_MONOMER or MetaCyc_GIX1_382_MONOMER or MetaCyc_GIX1_406_MONOMER or MetaCyc_GIX1_407_MONOMER or MetaCyc_GIX1_408_MONOMER or MetaCyc_GIX1_409_MONOMER or MetaCyc_GIX1_539_MONOMER or MetaCyc_GIX1_566_MONOMER or MetaCyc_GIX1_597_MONOMER or MetaCyc_GIX1_649_MONOMER or MetaCyc_GIX1_707_MONOMER or MetaCyc_GIX1_857_MONOMER or MetaCyc_GIX1_858_MONOMER or MetaCyc_GIX1_980_MONOMER or MetaCyc_GIX1_984_MONOMER or MetaCyc_GIX1_988_MONOMER or MetaCyc_GIX1_1215_MONOMER or MetaCyc_GIX1_1281_MONOMER or MetaCyc_GIX1_1386_MONOMER or MetaCyc_GIX1_1387_MONOMER or MetaCyc_GIX1_1450_MONOMER or MetaCyc_GIX1_1455_MONOMER or MetaCyc_GIX1_1488_MONOMER or MetaCyc_GIX1_1507_MONOMER or MetaCyc_GIX1_1513_MONOMER or MetaCyc_GIX1_1538_MONOMER or MetaCyc_GIX1_1616_MONOMER or MetaCyc_GIX1_1659_MONOMER or MetaCyc_GIX1_1660_MONOMER or MetaCyc_GIX1_1663_MONOMER or MetaCyc_GIX1_1734_MONOMER or MetaCyc_GIX1_1795_MONOMER or MetaCyc_GIX1_1796_MONOMER or MetaCyc_GIX1_1797_MONOMER or MetaCyc_GIX1_1798_MONOMER or MetaCyc_GIX1_1804_MONOMER or MetaCyc_GIX1_1815_MONOMER or MetaCyc_GIX1_1818_MONOMER or MetaCyc_GIX1_1819_MONOMER or MetaCyc_GIX1_1835_MONOMER or MetaCyc_GIX1_1848_MONOMER or MetaCyc_GIX1_1890_MONOMER or MetaCyc_GIX1_1936_MONOMER or MetaCyc_GIX1_1949_MONOMER or MetaCyc_GIX1_1959_MONOMER or MetaCyc_GIX1_1960_MONOMER or MetaCyc_GIX1_1977_MONOMER

395. MNXR20666_i, EC 3.1.3.48
   H2O + a protein-L-tyrosine phosphate <=> a [protein]-L-tyrosine + phosphate  (intracellular)
   Genes: MetaCyc_GIX1_151_MONOMER or MetaCyc_GIX1_788_MONOMER or MetaCyc_GIX1_1929_MONOMER or MetaCyc_GIX1_1973_MONOMER

396. MNXR37417_i, EC 2.7.1.4
   H(+) + ADP + beta-D-fructofuranose 6-phosphate(2-) <=> keto-D-fructose + ATP  (intracellular)
   Genes: MetaCyc_GIX1_18_MONOMER

397. MNXR61838_i, EC 5.99.1.3
   ATP + double-stranded DNA <=> a negatively supercoiled DNA + ADP + phosphate  (intracellular)
   Genes: MetaCyc_GIX1_5_MONOMER or MetaCyc_GIX1_6_MONOMER

398. MNXR20040_i, EC 5.99.1.2
   a negatively supercoiled DNA <=> a relaxed DNA  (intracellular)
   Genes: MetaCyc_GIX1_1119_MONOMER or MetaCyc_GIX1_1211_MONOMER or MetaCyc_GIX1_1212_MONOMER

399. MNXR19728_i, EC 3.2.1.1, 3.2.1.133, 3.2.1.135, 3.2.1.54
   H2O + pullulans <=> panose  (intracellular)
   Genes: MetaCyc_GIX1_1968_MONOMER

400. MNXR24194_i, EC 5.99.1.-
   a DNA segment <=> a DNA segment in reverse orientation  (intracellular)
   Genes: MetaCyc_GIX1_1121_MONOMER or MetaCyc_GIX1_1122_MONOMER

401. MNXR20037_i, EC 5.3.3.14
   a cis-Δ3-decenoyl-[acp] <=> a trans-Δ2-decenoyl-[acp]  (intracellular)

402. MNXR49662_i, EC 3.2.1.4
   cellodextrin <=> cellulose + H2O  (intracellular)
   Genes: MetaCyc_GIX1_101_MONOMER or MetaCyc_GIX1_987_MONOMER or MetaCyc_GIX1_1647_MONOMER

403. MNXR20792_i
   (S)-4,5-dihydroxypentane-2,3-dione <=> (2S,4S)-2-methyl-2,4-dihydroxydihydrofuran-3-one  (intracellular)

404. MNXR20794_i
   H2O + (2S,4S)-2-methyl-2,4-dihydroxydihydrofuran-3-one <=> (2S,4S)-2-methyl-2,3,3,4-tetrahydroxytetrahydrofuran  (intracellular)

405. MNXR24324_i, EC 3.1.13.1
   AMP + RNase II substrate with no poly-A tail <=> RNase II poly-A substrate mRNA  (intracellular)
   Genes: MetaCyc_GIX1_1064_MONOMER

406. MNXR61591_i, EC 2.4.1.83
   H(+) + a dolichyl phosphate + GDP-alpha-D-mannose <=> GDP(2-) + a dolichyl β-D-mannosyl phosphate  (intracellular)
   Genes: MetaCyc_GIX1_866_MONOMER

407. MNXR63988_i, EC 1.17.4.-
   H2O + dGDP + an oxidized NrdH glutaredoxin-like protein <=> GDP(2-) + a reduced NrdH glutaredoxin-like protein  (intracellular)

408. MNXR62119_i, EC 1.17.4.-
   CDP + an oxidized NrdH glutaredoxin-like protein <=> H2O + dCDP + a reduced NrdH glutaredoxin-like protein  (intracellular)

409. MNXR63986_i, EC 1.17.4.-
   UDP + a reduced NrdH glutaredoxin-like protein <=> H2O + dUDP + an oxidized NrdH glutaredoxin-like protein  (intracellular)

410. MNXR63987_i, EC 1.17.4.-
   H2O + dADP + an oxidized NrdH glutaredoxin-like protein <=> ADP + a reduced NrdH glutaredoxin-like protein  (intracellular)

411. MNXR55552_i, EC 2.7.6.5
   H(+) + guanosine 3',5'-bis(diphosphate) + AMP <=> ATP + GDP(2-)  (intracellular)
   Genes: MetaCyc_GIX1_718_MONOMER or MetaCyc_GIX1_1048_MONOMER or MetaCyc_GIX1_1466_MONOMER

412. MNXR24139_i, EC 3.2.2.23
   an AP(apurinic or apyrimidinic) site created by glycosylic bond cleavage <=> a damaged DNA (purine or pyrimidine)  (intracellular)
   Genes: MetaCyc_GIX1_1595_MONOMER

413. MNXR23435_i, EC 3.1.3.1
   ethanol + phosphate <=> ethyl phosphate(2-) + H2O  (intracellular)
   Genes: MetaCyc_GIX1_1059_MONOMER

414. ATP:protein phosphotransferase (MNXR59119_i), EC 2.7.1.13, 2.7.11.1, 2.7.11.10, 2.7.11.11, 2.7.11.12, 2.7.11.13, 2.7.11.17, 2.7.11.21, 2.7.11.22, 2.7.11.24, 2.7.11.25, 2.7.11.30, 2.7.11.8, 2.7.11.9, 2.7.12.1, 2.7.12.2
   ATP + protein polypeptide chain <=> a phosphoprotein + ADP  (intracellular)
   Genes: MetaCyc_GIX1_523_MONOMER or MetaCyc_GIX1_745_MONOMER or MetaCyc_GIX1_1214_MONOMER or MetaCyc_GIX1_1392_MONOMER

415. MNXR20567_i, EC 2.7.1.59
   H(+) + N-acetyl-D-glucosamine 6-phosphate + ADP <=> N-acetyl-beta-D-glucosamine + ATP  (intracellular)
   Genes: MetaCyc_GIX1_1526_MONOMER

416. MNXR2316_i, EC 6.3.3.2
   (6R)-5,10-methenyltetrahydrofolate + ADP + phosphate <=> (6S)-5-formyltetrahydrofolate(2-) + ATP  (intracellular)
   Genes: MetaCyc_GIX1_1522_MONOMER

417. MNXR20180_i, EC 1.3.8.1
   crotonoyl-CoA(4-) + a reduced electron-transfer flavoprotein <=> an oxidized electron-transfer flavoprotein + butanoyl-CoA  (intracellular)

418. MNXR61623_i, EC 2.8.3.9
   acetoacetate + butanoyl-CoA <=> butyrate + acetoacetyl-CoA  (intracellular)

419. MNXR10776_i, EC 3.1.1.13, 3.1.1.2, 3.1.1.3
   H(+) + butyrate + 1,2-dibutyrin <=> tributyrin + H2O  (intracellular)
   Genes: MetaCyc_GIX1_945_MONOMER

420. MNXR63914_i, EC 3.2.1.-
   alpha-lactose <=> beta-(1->6)-galactobiose  (intracellular)
   Genes: MetaCyc_GIX1_1478_MONOMER or MetaCyc_GIX1_1481_MONOMER or MetaCyc_GIX1_1482_MONOMER

421. ATP:1,6-anhydro-N-acetylmuramate 6-phosphotransferase (MNXR726_i), EC 2.7.1.170
   H2O + 1,6-anhydro-N-acetyl-beta-muramate + ATP <=> H(+) + N-acetyl-beta-muramate 6-phosphate + ADP  (intracellular)

422. RXN-14026
   CMP + H2O <=> cytidine + phosphate  (intracellular)
   Genes: MetaCyc_GIX1_160_MONOMER or MetaCyc_GIX1_299_MONOMER or MetaCyc_GIX1_447_MONOMER or MetaCyc_GIX1_1794_MONOMER

423. MNXR62606_i, EC 3.1.1.29
   H2O + Asn-tRNA(Asn) <=> 2 H(+) + L-asparagine zwitterion + tRNA(Asn)  (intracellular)
   Genes: MetaCyc_GIX1_285_MONOMER

424. MNXR61873_i, EC 3.1.1.29
   H2O + N-substituted aminoacyl-tRNA <=> an N-substituted amino acid + polynucleotide  (intracellular)
   Genes: MetaCyc_GIX1_285_MONOMER

425. MNXR63853_i
   polynucleotide <=> tRNA containing 5,6-dihydrouridine  (intracellular)
   Genes: MetaCyc_GIX1_294_MONOMER

426. MNXR57101_i, EC 2.7.6.2
   H(+) + AMP + Thiamine diphosphate <=> ATP + thiamine(1+)  (intracellular)
   Genes: MetaCyc_GIX1_1389_MONOMER

427. MNXR23438_i
   H2O + 7H-purine <=> 2 H(+) + 8-hydroxypurine  (intracellular)

428. MNXR23439_i
   H2O + 8-hydroxypurine <=> 6,8-dihydroxypurine  (intracellular)

429. MNXR23436_i
   H2O + hypoxanthine <=> 6,8-dihydroxypurine  (intracellular)

430. MNXR63612_i
   H2O + 6,8-dihydroxypurine <=> 4 H(+) + urate  (intracellular)

431. MNXR63871_i
   ADP + single-stranded DNA + phosphate <=> a supercoiled duplex DNA + ATP  (intracellular)
   Genes: MetaCyc_GIX1_15_MONOMER or MetaCyc_GIX1_582_MONOMER or MetaCyc_GIX1_1139_MONOMER or MetaCyc_GIX1_1235_MONOMER or MetaCyc_GIX1_1382_MONOMER or MetaCyc_GIX1_1775_MONOMER

432. MNXR63918_i, EC 3.1.2.-
   H2O + 3-trans,5-cis-tetradecadienoyl-CoA <=> H(+) + CoA + 3-trans,5-cis-tetradecadienoate  (intracellular)
   Genes: MetaCyc_GIX1_1359_MONOMER

433. MNXR64197_i, EC 3.1.2.2
   H2O + a 2,3,4-saturated fatty acyl CoA <=> H(+) + CoA + a 2,3,4-saturated fatty acid  (intracellular)

434. MNXR19906_i, EC 3.4.21.88
   cleaved repressor LexA <=> repressor LexA  (intracellular)
   Genes: MetaCyc_GIX1_1358_MONOMER

435. beta-Lactamhydrolase (MNXR37040_i), EC 3.5.2.6
   beta-lactam + H2O <=> a substituted β-amino acid  (intracellular)
   Genes: MetaCyc_GIX1_1738_MONOMER

436. MNXR62124_i
   (S)-4,5-dihydroxypentane-2,3-dione <=> (2R,4S)-2-methyl-2,4-dihydroxydihydrofuran-3-one  (intracellular)

437. MNXR62125_i
   H2O + (2R,4S)-2-methyl-2,4-dihydroxydihydrofuran-3-one <=> (2R,4S)-2-methyltetrahydrofuran-2,3,3,4-tetrol  (intracellular)

438. Formyl-L-methionyl peptide amidohydrolase (MNXR7342_i), EC 3.5.1.88
   H2O + formyl-L-methionyl peptide <=> H(+) + formate + methionyl peptide  (intracellular)
   Genes: MetaCyc_GIX1_60_MONOMER or MetaCyc_GIX1_914_MONOMER

439. MNXR22734_i, EC 6.3.4.3
   ADP + an N10-formyl-tetrahydrofolate + phosphate <=> a tetrahydrofolate-glutamate + ATP + formate  (intracellular)
   Genes: MetaCyc_GIX1_1190_MONOMER or MetaCyc_GIX1_1191_MONOMER

440. MNXR37108_i, EC 6.3.2.17
   a tetrahydrofolate-glutamate + ATP + L-glutamate <=> a tetrahydrofolate-glutamate + ADP + phosphate  (intracellular)
   Genes: MetaCyc_GIX1_877_MONOMER

441. MNXR48354_i, EC 5.4.99.12
   a tRNA pseudouridine38-40 <=> a tRNA uridine38-40  (intracellular)
   Genes: MetaCyc_GIX1_342_MONOMER or MetaCyc_GIX1_1334_MONOMER

442. MNXR63859_i, EC 3.1.11.5
   double-stranded DNA <=> a 5'-phosphooligonucleotide  (intracellular)
   Genes: MetaCyc_GIX1_908_MONOMER

443. BIOMASS_REACTION
   glycine + L-tyrosine zwitterion + L-aspartate(1-) + L-lysinium(1+) + L-threonine zwitterion + L-isoleucine zwitterion + L-leucine zwitterion + L-valine zwitterion + L-argininium(1+) + L-asparagine zwitterion + glutamate(1-) + L-glutamine zwitterion + L-proline + L-histidine zwitterion + L-alanine zwitterion + L-serine + L-cysteine zwitterion + L-methionine zwitterion + L-phenylalanine + L-tryptophan zwitterion + AMP + GMP(3-) + CMP + UMP(2-) + dAMP + dGMP(2-) + dCMP(2-) + dTMP + glycogen + ATP => ADP + phosphate + biomass  (biomass)

444. MNXR62052_i, EC 2.4.2.6
   a 2-deoxy-D-ribosyl-base + nucleobase <=> a 2-deoxy-D-ribosyl-base + nucleobase  (intracellular)
   Genes: MetaCyc_GIX1_149_MONOMER

445. MNXR19827_i, EC 3.4.11.-, 3.4.11.2, 3.4.21.-
   polypeptide <=> 2 polypeptide  (intracellular)
   Genes: MetaCyc_GIX1_86_MONOMER or MetaCyc_GIX1_663_MONOMER or MetaCyc_GIX1_1954_MONOMER

446. MNXR37935_i, EC 6.3.2.17
   a 5,10-methylene-tetrahydrofolate + ATP + L-glutamate <=> a 5,10-methylene-tetrahydrofolate + ADP + phosphate  (intracellular)
   Genes: MetaCyc_GIX1_877_MONOMER

447. MNXR37110_i, EC 6.3.2.17
   ATP + an N10-formyl-tetrahydrofolate + L-glutamate <=> ADP + an N10-formyl-tetrahydrofolate + phosphate  (intracellular)
   Genes: MetaCyc_GIX1_877_MONOMER

448. MNXR63848_i, EC 3.2.1.26
   H2O + beta-D-fructofuranoside <=> beta-D-fructofuranose + beta-D-fructofuranoside  (intracellular)
   Genes: MetaCyc_GIX1_1577_MONOMER